GCA_003086375-draft (mjrimon/Sulfolobus-panGEM): PWY-8328
Organism: an organism or community that the file does not name
3 reactions and 1 gene.

reaction | equation | compartment | EC | gene rule | PMID
rxn00175_c0: Acetate:CoA ligase (AMP-forming) | ATP + CoA + Acetate => H+ + AMP + PPi + Acetyl-CoA | cytosol | 6.2.1.1 | PVU70604.1 | -
rxn00226_c0: ATP:acetate adenylyltransferase | ATP + Acetate => PPi + Acetyl adenylate | cytosol | 6.2.1.1 | PVU70604.1 | -
rxn00176_c0: acetyl adenylate:CoA acetyltransferase | CoA + Acetyl adenylate => H+ + AMP + Acetyl-CoA | cytosol | 6.2.1.1 | PVU70604.1 | -